EMBL GEMs Campylobacter jejuni subsp jejuni NCTC 11168 ATCC 700819: Arginine and proline metabolism
Organism: Campylobacter jejuni subsp jejuni NCTC 11168 ATCC 700819
17 reactions and 14 genes.
The model file names no subsystems; reactions are grouped by the subsystem or pathway that their identifiers have in BiGG, VMH, KEGG or MetaCyc, so a group may be only a fragment of its pathway.

reaction | equation | compartment | EC | gene rule | PMID
Acetylglutamate kinase | N-Acetyl-L-glutamate + ATP -> N-Acetyl-L-glutamyl 5-phosphate + ADP | cytosol | 2.7.2.8 | YP_002343669.1 | -
N-acetyl-g-glutamyl-phosphate reductase | N-Acetyl-L-glutamate 5-semialdehyde + NADP+ + Phosphate <-> N-Acetyl-L-glutamyl 5-phosphate + H+ + NADPH | cytosol | 1.2.1.38 | YP_002343667.1 | -
Acetylornithine transaminase | N2-Acetyl-L-ornithine + 2-Oxoglutarate <-> N-Acetyl-L-glutamate 5-semialdehyde + L-Glutamate | cytosol | 2.6.1.11 | YP_002343670.1 | -
Glutamate 5-kinase | ATP + L-Glutamate -> ADP + L-Glutamate 5-phosphate | cytosol | 2.7.2.11 | YP_002343557.1 | -
Glutamate-5-semialdehyde dehydrogenase | L-Glutamate 5-phosphate + H+ + NADPH -> L-Glutamate 5-semialdehyde + NADP+ + Phosphate | cytosol | 1.2.1.41 | YP_002343989.1 | -
L-glutamate 5-semialdehyde dehydratase (spontaneous) | L-Glutamate 5-semialdehyde -> 1-Pyrroline-5-carboxylate + H+ + H2O | cytosol | - | none (spontaneous) | -
1-pyrroline-5-carboxylate dehydrogenase | 1-Pyrroline-5-carboxylate + 2 H2O + NAD+ -> L-Glutamate + H+ + NADH | cytosol | 1.5.1.12 | YP_002344882.1 | -
Pyrroline-5-carboxylate reductase | 1-Pyrroline-5-carboxylate + 2 H+ + NADPH -> NADP+ + L-Proline | cytosol | 1.5.1.2 | YP_002344469.1 | -
Proline dehydrogenase | FAD + L-Proline -> 1-Pyrroline-5-carboxylate + FADH2 + H+ | cytosol | 1.5.99.8 | YP_002344882.1 | -
Carbamoyl-phosphate synthase (glutamine-hydrolysing) | 2 ATP + L-Glutamine + H2O + Bicarbonate -> 2 ADP + Carbamoyl phosphate + L-Glutamate + 2 H+ + Phosphate | cytosol | 6.3.5.5 | YP_002343720.1 and YP_002344874.1 | -
Ornithine carbamoyltransferase | Carbamoyl phosphate + Ornithine <-> L-Citrulline + H+ + Phosphate | cytosol | 2.1.3.3 | YP_002344389.1 | -
Argininosuccinate synthase | L-Aspartate + ATP + L-Citrulline -> AMP + N(omega)-(L-Arginino)succinate + H+ + Diphosphate | cytosol | 6.3.4.5 | YP_002344089.1 | -
Argininosuccinate lyase | N(omega)-(L-Arginino)succinate <-> L-Arginine + Fumarate | cytosol | 4.3.2.1 | YP_002344329.1 | -
Arginine decarboxylase | L-Arginine + H+ -> Agmatine + CO2 | cytosol | 4.1.1.19 | YP_002344171.1 | -
Ornithine transaminase | 2-Oxoglutarate + Ornithine -> L-Glutamate + L-Glutamate 5-semialdehyde | cytosol | 2.6.1.13 | YP_002343670.1 | -
Glutathionylspermidine amidase | Glutathionylspermidine + H2O -> Reduced glutathione + Spermidine | cytosol | 3.5.1.-, 3.5.1.78 | YP_002343809.1 | -
Glutathionylspermidine synthetase | ATP + Reduced glutathione + Spermidine -> ADP + Glutathionylspermidine + H+ + Phosphate | cytosol | 6.3.1.8, 6.3.1.9 | YP_002343809.1 | -

Genes: YP_002343669.1, YP_002343670.1, YP_002343667.1, YP_002344171.1, YP_002344329.1, YP_002344089.1, YP_002343720.1, YP_002344874.1, YP_002343989.1, YP_002343557.1, YP_002343809.1, YP_002344389.1, YP_002344882.1, YP_002344469.1